Murein Recycling in an organism or community that the file does not name
Subsystem of Bacteroides_carvme_arul (Aruldoss-Immanuel/Community_model), a genome-scale metabolic model of an organism or community that the file does not name. It holds 35 reactions and 19 genes.
The model file names no subsystems; reactions are grouped by the subsystem or pathway that their identifiers have in BiGG, VMH, KEGG or MetaCyc, so a group may be only a fragment of its pathway.

- D-Alanyl-D-alanine + H2O → 2 D-Alanine in the cytosol. D-alanine-D-alanine dipeptidase (EC 3.4.13.22), encoded by QMW85434_1 or QMW86084_1.
- L-alanine-D-glutamate ⇌ L-alanine-L-glutamate in the cytosol. L-alanyl-gamma-glutamate epimerase (EC 5.1.1.20), encoded by QMW88307_1.
- L-alanine-L-glutamate + H2O → L-Alanine + L-Glutamate in the cytosol. L-alanyl-gamma-L-glutamate peptidase (EC 3.4.13.18), encoded by QMW86401_1 or QMW88587_1.
- H2O + Two disacharide linked murein units, pentapeptide crosslinked tetrapeptide (A2pm->D-ala) (middle of chain) → Two linked disacharide pentapeptide and tetrapeptide murein units (uncrosslinked, middle of chain) in the periplasm. Murein D,D-endopeptidase (murein5px4p) (periplasm), encoded by QMW85595_1 or QMW86352_1 or QMW86653_1.
- H2O + Three disacharide linked murein units (tetrapeptide crosslinked tetrapeptide (A2pm->D-ala) & tetrapeptide corsslinked tetrapeptide (A2pm->D-ala)) (middle of chain) → Three disacharide linked murein units (tetrapeptide crosslinked tetrapeptide (A2pm->D-ala), one uncrosslinked tetrapaptide) (middle of chain) in the periplasm. Murein D,D-endopeptidase (murein4px4px4p) (periplasm), encoded by QMW85595_1 or QMW86352_1 or QMW86653_1.
- Three disacharide linked murein units (tetrapeptide crosslinked tetrapeptide (A2pm->D-ala), one uncrosslinked tetrapaptide) (middle of chain) → N-Acetyl-D-glucosamine(anhydrous)N-Acetylmuramyl-tetrapeptide + Two disacharide linked murein units, tetrapeptide corsslinked tetrapeptide (A2pm->D-ala) (middle of chain) in the periplasm. Murein lytic transglycosylase (murein4px4p4p) (periplasm), encoded by QMW86355_1 or QMW89280_1.
- N-Acetyl-D-glucosamine(anhydrous)N-Acetylmuramyl-tetrapeptide + H2O → L-alanine-D-glutamate-meso-2,6-diaminoheptanedioate-D-alanine + N-Acetyl-D-glucosamine(anhydrous)N-Acetylmuramic acid in the periplasm. N-Acetyl-D-glucosamine(anhydrous)N-Acetylmuramyl-tetrapeptide amidase (periplasm), encoded by QMW89080_1.
- L-alanine-D-glutamate-meso-2,6-diaminoheptanedioate-D-alanine + H2O → L-alanine-D-glutamate-meso-2,6-diaminoheptanedioate + D-Alanine in the periplasm. Tetrapeptide L,D-carboxypeptidase (periplasm), encoded by QMW86653_1.
- L-alanine-D-glutamate-meso-2,6-diaminoheptanedioate [periplasm] + ATP [cytosol] + H2O [cytosol] → L-alanine-D-glutamate-meso-2,6-diaminoheptanedioate [cytosol] + ADP [cytosol] + H+ [cytosol] + Phosphate [cytosol]. Tripeptide (LalaDgluMdap) transport via ABC system (periplasm), encoded by QMW88974_1.
- L-alanine-D-glutamate-meso-2,6-diaminoheptanedioate + ATP + UDP-N-acetylmuramate → ADP + H+ + Phosphate + UDP-N-acetylmuramoyl-L-alanyl-D-gamma-glutamyl-meso-2,6-diaminopimelate in the cytosol. UDP-N-acetylmuramate:L-alanyl-gamma-D-glutamyl-meso-diaminopimelate ligase, no gene assigned.
- L-alanine-D-glutamate-meso-2,6-diaminoheptanedioate-D-alanine [periplasm] + ATP [cytosol] + H2O [cytosol] → L-alanine-D-glutamate-meso-2,6-diaminoheptanedioate-D-alanine [cytosol] + ADP [cytosol] + H+ [cytosol] + Phosphate [cytosol]. Tetrapeptide (LalaDgluMdapDala) transport via ABC system (periplasm), encoded by QMW88974_1.
- L-alanine-D-glutamate-meso-2,6-diaminoheptanedioate-D-alanine + H2O → L-alanine-D-glutamate-meso-2,6-diaminoheptanedioate + D-Alanine in the cytosol. Tetrapeptide L,D-carboxypeptidase, encoded by QMW84994_1.
- L-alanine-D-glutamate-meso-2,6-diaminoheptanedioate-D-alanine + ATP + UDP-N-acetylmuramate → ADP + H+ + Phosphate + UDP-N-acetylmuramoyl-L-alanyl-D-gamma-glutamyl-meso-2,6-diaminopimelate-D-alanine in the cytosol. UDP-N-acetylmuramate:L-alanyl-gamma-D-glutamyl-meso-diaminopimelate-D-alanine ligase, no gene assigned.
- H2O + UDP-N-acetylmuramoyl-L-alanyl-D-gamma-glutamyl-meso-2,6-diaminopimelate-D-alanine → D-Alanine + UDP-N-acetylmuramoyl-L-alanyl-D-gamma-glutamyl-meso-2,6-diaminopimelate in the cytosol. UDP-N-acetylmuramoyl-L-alanyl-D-gamma-glutamyl-meso-2,6-diaminopimelate-D-alanine L,D-carboxypeptidase, encoded by QMW84994_1.
- N-Acetyl-D-glucosamine(anhydrous)N-Acetylmuramic acid [periplasm] + H+ [periplasm] → N-Acetyl-D-glucosamine(anhydrous)N-Acetylmuramic acid [cytosol] + H+ [cytosol]. GlcNAc-anhMurNAc transport in via proton symport (periplasm), encoded by QMW85994_1.
- N-Acetyl-D-glucosamine(anhydrous)N-Acetylmuramic acid + H2O → N-Acetyl-D-glucosamine + 1,6-anhydrous-N-Acetylmuramate in the cytosol. N-Acetyl-D-glucosamine(anhydrous)N-Acetylmuramyl beta -1,4-N-acetylglucosaminidase, no gene assigned.
- N-Acetyl-D-glucosamine + ATP → N-Acetyl-D-glucosamine 6-phosphate + ADP + H+ in the cytosol. N-acetylglucosamine kinase (EC 2.7.1.59), no gene assigned.
- 1,6-anhydrous-N-Acetylmuramate + ATP + H2O → N-acetylmuramate 6-phosphate + ADP + H+ in the cytosol. 1,6-anhydrous-N-Acetylmuramate kinase, no gene assigned.
- N-Acetyl-D-glucosamine(anhydrous)N-Acetylmuramyl-tetrapeptide + H2O → D-Alanine + N-Acetyl-D-glucosamine(anhydrous)N-Acetylmuramyl-tripeptide in the periplasm. N-Acetyl-D-glucosamine(anhydrous)N-Acetylmuramyl-tetrapeptide L,D-carboxypeptidase (periplasmic), encoded by QMW86653_1.
- N-Acetyl-D-glucosamine(anhydrous)N-Acetylmuramyl-tripeptide + H2O → L-alanine-D-glutamate-meso-2,6-diaminoheptanedioate + N-Acetyl-D-glucosamine(anhydrous)N-Acetylmuramic acid in the periplasm. N-Acetyl-D-glucosamine(anhydrous)N-Acetylmuramyl-tripeptide amidase (periplasm), encoded by QMW89080_1.
- N-Acetyl-D-glucosamine(anhydrous)N-Acetylmuramyl-tripeptide [periplasm] + H+ [periplasm] → N-Acetyl-D-glucosamine(anhydrous)N-Acetylmuramyl-tripeptide [cytosol] + H+ [cytosol]. GlcNAc-anhMurNAc tripeptide transport in via proton symport (periplasm), encoded by QMW85994_1.
- N-Acetyl-D-glucosamine(anhydrous)N-Acetylmuramyl-tripeptide + H2O → L-alanine-D-glutamate-meso-2,6-diaminoheptanedioate + N-Acetyl-D-glucosamine(anhydrous)N-Acetylmuramic acid in the cytosol. N-Acetyl-D-glucosamine(anhydrous)N-Acetylmuramyl-tripeptide amidase, encoded by QMW89080_1.
- N-Acetyl-D-glucosamine(anhydrous)N-Acetylmuramyl-tetrapeptide [periplasm] + H+ [periplasm] → N-Acetyl-D-glucosamine(anhydrous)N-Acetylmuramyl-tetrapeptide [cytosol] + H+ [cytosol]. GlcNAc-anhMurNAc tetrapeptide transport in via proton symport (periplasm), encoded by QMW85994_1.
- N-Acetyl-D-glucosamine(anhydrous)N-Acetylmuramyl-tetrapeptide + H2O → L-alanine-D-glutamate-meso-2,6-diaminoheptanedioate-D-alanine + N-Acetyl-D-glucosamine(anhydrous)N-Acetylmuramic acid in the cytosol. N-Acetyl-D-glucosamine(anhydrous)N-Acetylmuramyl-tetrapeptide amidase, encoded by QMW89080_1.
- N-Acetyl-D-glucosamine(anhydrous)N-Acetylmuramyl-tetrapeptide + H2O → D-Alanine + N-Acetyl-D-glucosamine(anhydrous)N-Acetylmuramyl-tripeptide in the cytosol. N-Acetyl-D-glucosamine(anhydrous)N-Acetylmuramyl-tetrapeptide L,D-carboxypeptidase, encoded by QMW84994_1.
- N-Acetyl-D-glucosamine(anhydrous)N-Acetylmuramyl-tetrapeptide + H2O → N-Acetyl-D-glucosamine + 1,6-anhydrous-N-Acetylmuramyl-tetrapeptide in the cytosol. N-Acetyl-D-glucosamine(anhydrous)N-Acetylmuramyl-tetrapeptide beta -1,4-N-acetylglucosaminidase, no gene assigned.
- 1,6-anhydrous-N-Acetylmuramyl-tetrapeptide + H2O → L-alanine-D-glutamate-meso-2,6-diaminoheptanedioate-D-alanine + 1,6-anhydrous-N-Acetylmuramate in the cytosol. Anhydrous-N-Acetylmuramyl-tetrapeptide amidase, encoded by QMW89080_1.
- 1,6-anhydrous-N-Acetylmuramyl-tetrapeptide + H2O → D-Alanine + 1,6-anhydrous-N-Acetylmuramyl-tripeptide in the cytosol. Anhydrous-N-Acetylmuramyl-tetrapeptide L,D-carboxypeptidase, encoded by QMW84994_1.
- 1,6-anhydrous-N-Acetylmuramyl-tripeptide + H2O → L-alanine-D-glutamate-meso-2,6-diaminoheptanedioate + 1,6-anhydrous-N-Acetylmuramate in the cytosol. Anhydrous-N-Acetylmuramyl-tripeptide amidase, encoded by QMW89080_1.
- H2O + Two disacharide linked murein units, tetrapeptide corsslinked tetrapeptide (A2pm->D-ala) (middle of chain) → Two linked disacharide tetrapeptide murein units (uncrosslinked, middle of chain) in the periplasm. Murein D,D-endopeptidase (murein4px4p) (periplasm), encoded by QMW85595_1 or QMW86352_1 or QMW86653_1.
- Two linked disacharide tetrapeptide murein units (uncrosslinked, middle of chain) → 2 N-Acetyl-D-glucosamine(anhydrous)N-Acetylmuramyl-tetrapeptide in the periplasm. Murein lytic transglycosylase (murein4p4p) (periplasm), encoded by QMW86355_1 or QMW89280_1.
- H2O + Two disacharide linked murein units, tripeptide crosslinked tripeptide (A2pm->A2pm) (middle of chain) → Two linked disacharide tripeptide murein units (uncrosslinked, middle of chain) in the periplasm. Murein L,D-endopeptidase (murein3px3p) (periplasm), encoded by QMW85851_1 or QMW85929_1 or QMW86352_1 or QMW86725_1 or QMW87781_1 or QMW88826_1.
- Two linked disacharide tripeptide murein units (uncrosslinked, middle of chain) → 2 N-Acetyl-D-glucosamine(anhydrous)N-Acetylmuramyl-tripeptide in the periplasm. Murein lytic transglycosylase (murein3p3p) (periplasm), encoded by QMW86355_1 or QMW89280_1.
- H2O + Two disacharide linked murein units, pentapeptide corsslinked tripeptide (A2pm->A2pm) (middle of chain) → Two linked disacharide pentapeptide and tripeptide murein units (uncrosslinked, middle of chain) in the periplasm. Murein L,D-endopeptidase (murein5px3p) (periplasm), encoded by QMW85851_1 or QMW85929_1 or QMW86352_1 or QMW86725_1 or QMW87781_1 or QMW88826_1.
- Two linked disacharide tetrapeptide and tripeptide murein units (uncrosslinked, middle of chain) → N-Acetyl-D-glucosamine(anhydrous)N-Acetylmuramyl-tripeptide + N-Acetyl-D-glucosamine(anhydrous)N-Acetylmuramyl-tetrapeptide in the periplasm. Murein lytic transglycosylase (murein4p3p) (periplasm), encoded by QMW86355_1 or QMW89280_1.

Genes: QMW88974_1, QMW84994_1, QMW86653_1, QMW89080_1, QMW85994_1, QMW85434_1, QMW86084_1, QMW88307_1, QMW86401_1, QMW88587_1, QMW85595_1, QMW86352_1, QMW85851_1, QMW85929_1, QMW86725_1, QMW87781_1, QMW88826_1, QMW86355_1, QMW89280_1